One subsystem of SRR9220014.asm1 (Gibbons-Lab/2021_microbiome_course_data), a genome-scale metabolic model of an organism or community that the file does not name: 4 reactions and 3 genes.
The model file names no subsystems; reactions are grouped by the subsystem or pathway that their identifiers have in BiGG, VMH, KEGG or MetaCyc, so a group may be only a fragment of its pathway.

1. Galactose-6-phosphate isomerase
   D-Galactose 6-phosphate <-> D-Tagatose 6-phosphate  (cytosol)
   Genes: k141_850_87
   MetaNetX MNXR99928

2. CT6PT
   CTP + D-Tagatose 6-phosphate -> CDP + H+ + D-Tagatose 1,6-biphosphate  (cytosol)
   Genes: k141_811_47

3. UT6PT
   D-Tagatose 6-phosphate + UTP -> H+ + D-Tagatose 1,6-biphosphate + UDP  (cytosol)
   Genes: k141_811_47

4. Galactose 1 phosphate uridylyltransferase, EC 2.7.7.10, 2.7.7.64
   Alpha-D-Galactose 1-phosphate + H+ + UTP <-> Diphosphate + UDPgalactose  (cytosol)
   Genes: k141_705_10
   Rhea 14209, 14210; KEGG R00502; MetaNetX MNXR100014

Subsystem: Galactose metabolism